Biosynthesis of amino acids - Sellimonas caecigallum
KEGG pathway scag01230
Organism: Sellimonas caecigallum (Prokaryotes > Bacteria > Clostridia > Sellimonas)
Genes are placed on KEGG's reference pathway by orthology. The organism may not use every step.
Only part of this genome's gene assignments is listed here.
Class: Pathway map

This map presents a modular architecture of the biosynthesis pathways of twenty amino acids, which may be viewed as consisting of the core part and its extensions. The core part is the KEGG module for conversion of three-carbon compounds from glyceraldehyde-3P to pyruvate, together with the pathways around serine and glycine. This KEGG module is the most conserved one in the KEGG MODULE database and is found in almost all the completely sequenced genomes. The extensions are the pathways containing the reaction modules RM001, RM033, RM032, and RM002 for biosynthesis of branched-chain amino acids (left) and basic amino acids (bottom), and the pathways for biosynthesis of histidine and aromatic amino acids (top right). It is interesting to note that the so-called essential amino acids that cannot be synthesized in human and other organisms generally appear in these extensions. Furthermore, the bottom extension of basic amino acids appears to be most divergent containing multiple pathways for lysine biosynthesis and multiple gene sets for arginine biosynthesis.

## Valine/isoleucine biosynthesis, pyruvate => valine / 2-oxobutanoate => isoleucine (module M00019, complete in this genome)
1. Pyruvate => (S)-2-Acetolactate. (S)-2-Acetolactate + CO2 <=> 2 Pyruvate (R00226, EC 2.2.1.6). Catalysed by acetolactate synthase I/II/III large subunit: ilvB (ACI3DM_01065), ilvB (ACI3DM_01940); acetolactate synthase I/III small subunit: ilvN (ACI3DM_01935), ilvN (ACI3DM_10545).
2. (S)-2-Acetolactate <=> 3-Hydroxy-3-methyl-2-oxobutanoic acid (R05071, EC 1.1.1.86). Catalysed by ketol-acid reductoisomerase: ilvC (ACI3DM_10550).
3. 3-Hydroxy-3-methyl-2-oxobutanoic acid => (R)-2,3-Dihydroxy-3-methylbutanoate. (R)-2,3-Dihydroxy-3-methylbutanoate + NADP+ <=> 3-Hydroxy-3-methyl-2-oxobutanoic acid + NADPH + H+ (R04440, EC 1.1.1.86). Catalysed by ketol-acid reductoisomerase: ilvC.
* Alternative to steps 2-3: (S)-2-Acetolactate => (R)-2,3-Dihydroxy-3-methylbutanoate. (R)-2,3-Dihydroxy-3-methylbutanoate + NADP+ <=> (S)-2-Acetolactate + NADPH + H+ (R04439, EC 1.1.1.86). Catalysed by ketol-acid reductoisomerase: ilvC.
4. (R)-2,3-Dihydroxy-3-methylbutanoate => 3-Methyl-2-oxobutanoic acid. (R)-2,3-Dihydroxy-3-methylbutanoate <=> 3-Methyl-2-oxobutanoic acid + H2O (R04441, EC 4.2.1.9). Catalysed by dihydroxy-acid dehydratase: ilvD (ACI3DM_01070), ilvD (ACI3DM_04930).
5. 3-Methyl-2-oxobutanoic acid <=> L-Valine. Reaction R01214.
6. New starting compound: 2-Oxobutanoate => (S)-2-Aceto-2-hydroxybutanoate. Pyruvate + 2-Oxobutanoate <=> (S)-2-Aceto-2-hydroxybutanoate + CO2 (R08648, EC 2.2.1.6). Catalysed by acetolactate synthase I/II/III large subunit: ilvB; acetolactate synthase I/III small subunit: ilvN.
7. (S)-2-Aceto-2-hydroxybutanoate <=> (R)-3-Hydroxy-3-methyl-2-oxopentanoate (R05069, EC 1.1.1.86). Catalysed by ketol-acid reductoisomerase: ilvC.
8. (R)-3-Hydroxy-3-methyl-2-oxopentanoate => (R)-2,3-Dihydroxy-3-methylpentanoate. (R)-2,3-Dihydroxy-3-methylpentanoate + NADP+ <=> (R)-3-Hydroxy-3-methyl-2-oxopentanoate + NADPH + H+ (R05068, EC 1.1.1.86). Catalysed by ketol-acid reductoisomerase: ilvC.
9. (R)-2,3-Dihydroxy-3-methylpentanoate => (S)-3-Methyl-2-oxopentanoic acid. (R)-2,3-Dihydroxy-3-methylpentanoate <=> (S)-3-Methyl-2-oxopentanoic acid + H2O (R05070, EC 4.2.1.9). Catalysed by dihydroxy-acid dehydratase: ilvD.
10. (S)-3-Methyl-2-oxopentanoic acid <=> L-Isoleucine. Reaction R02199.

## Lysine biosynthesis, DAP aminotransferase pathway, aspartate => lysine (module M00527, complete in this genome)
1. L-Aspartate => 4-Phospho-L-aspartate. ATP + L-Aspartate <=> ADP + 4-Phospho-L-aspartate (R00480, EC 2.7.2.4). Catalysed by aspartate kinase: ACI3DM_12695.
2. 4-Phospho-L-aspartate => L-Aspartate 4-semialdehyde. L-Aspartate 4-semialdehyde + Orthophosphate + NADP+ <=> 4-Phospho-L-aspartate + NADPH + H+ (R02291, EC 1.2.1.11). Catalysed by aspartate-semialdehyde dehydrogenase: asd (ACI3DM_11350).
3. L-Aspartate 4-semialdehyde => (2S,4S)-4-Hydroxy-2,3,4,5-tetrahydrodipicolinate. Reaction R10147.
4. (2S,4S)-4-Hydroxy-2,3,4,5-tetrahydrodipicolinate => 2,3,4,5-Tetrahydrodipicolinate. 2,3,4,5-Tetrahydrodipicolinate + NAD+ + H2O <=> (2S,4S)-4-Hydroxy-2,3,4,5-tetrahydrodipicolinate + NADH + H+ (R04198, EC 1.17.1.8). Catalysed by 4-hydroxy-tetrahydrodipicolinate reductase: dapB (ACI3DM_09725). Alternatively: 2,3,4,5-Tetrahydrodipicolinate + NADP+ + H2O <=> (2S,4S)-4-Hydroxy-2,3,4,5-tetrahydrodipicolinate + NADPH + H+ (R04199, EC 1.17.1.8). Catalysed by 4-hydroxy-tetrahydrodipicolinate reductase: dapB.
5. 2,3,4,5-Tetrahydrodipicolinate => LL-2,6-Diaminoheptanedioate. Reaction R07613.
6. LL-2,6-Diaminoheptanedioate <=> meso-2,6-Diaminoheptanedioate (R02735, EC 5.1.1.7). Catalysed by diaminopimelate epimerase: dapF (ACI3DM_02970).
7. meso-2,6-Diaminoheptanedioate => L-Lysine. meso-2,6-Diaminoheptanedioate <=> L-Lysine + CO2 (R00451, EC 4.1.1.20). Catalysed by diaminopimelate decarboxylase: ACI3DM_11525.

## Glycolysis, core module involving three-carbon compounds (module M00002, complete in this genome)
1. Glycerone phosphate <=> D-Glyceraldehyde 3-phosphate. D-Glyceraldehyde 3-phosphate <=> Glycerone phosphate (R01015, EC 5.3.1.1). Catalysed by triosephosphate isomerase (TIM): tpiA (ACI3DM_11445).
2. D-Glyceraldehyde 3-phosphate <=> 3-Phospho-D-glyceroyl phosphate. D-Glyceraldehyde 3-phosphate + Orthophosphate + NAD+ <=> 3-Phospho-D-glyceroyl phosphate + NADH + H+ (R01061, EC 1.2.1.12). Catalysed by glyceraldehyde 3-phosphate dehydrogenase (phosphorylating): gap (ACI3DM_11435).
3. 3-Phospho-D-glyceroyl phosphate <=> 3-Phospho-D-glycerate. Reaction R01512.
4. 3-Phospho-D-glycerate <=> 2-Phospho-D-glycerate. 2-Phospho-D-glycerate <=> 3-Phospho-D-glycerate (R01518, EC 5.4.2.12). Catalysed by 2,3-bisphosphoglycerate-independent phosphoglycerate mutase: gpmI (ACI3DM_11455).
5. 2-Phospho-D-glycerate <=> Phosphoenolpyruvate. 2-Phospho-D-glycerate <=> Phosphoenolpyruvate + H2O (R00658, EC 4.2.1.11). Catalysed by enolase 1/2/3: eno (ACI3DM_09330).
6. Phosphoenolpyruvate => Pyruvate. ATP + Pyruvate <=> ADP + Phosphoenolpyruvate (R00200, EC 2.7.1.40). Catalysed by pyruvate kinase: pyk (ACI3DM_11515).

## Pentose phosphate pathway, non-oxidative phase, fructose-6P => ribose-5P (module M00007, complete in this genome)
1. D-Fructose 6-phosphate + D-Glyceraldehyde 3-phosphate <=> D-Erythrose 4-phosphate + D-Xylulose 5-phosphate (R01067, EC 2.2.1.1). Catalysed by transketolase: ACI3DM_05405.
2. D-Erythrose 4-phosphate + D-Fructose 6-phosphate <=> Sedoheptulose 7-phosphate + D-Glyceraldehyde 3-phosphate. Sedoheptulose 7-phosphate + D-Glyceraldehyde 3-phosphate <=> D-Erythrose 4-phosphate + D-Fructose 6-phosphate (R08575, EC 2.2.1.2). Catalysed by transaldolase: fsa (ACI3DM_05410).
3. Sedoheptulose 7-phosphate + D-Glyceraldehyde 3-phosphate <=> D-Ribose 5-phosphate + D-Xylulose 5-phosphate (R01641, EC 2.2.1.1). Catalysed by transketolase: ACI3DM_05405.
4. D-Xylulose 5-phosphate <=> D-Ribulose 5-phosphate. D-Ribulose 5-phosphate <=> D-Xylulose 5-phosphate (R01529, EC 5.1.3.1). Catalysed by ribulose-phosphate 3-epimerase: rpe (ACI3DM_02625).
5. D-Ribulose 5-phosphate <=> D-Ribose 5-phosphate. D-Ribose 5-phosphate <=> D-Ribulose 5-phosphate (R01056, EC 5.3.1.6). Catalysed by ribose 5-phosphate isomerase B: rpiB (ACI3DM_04555).

## Cysteine biosynthesis, serine => cysteine (module M00021, complete in this genome)
1. L-Serine => O-Acetyl-L-serine. L-Serine + Acetyl-CoA <=> O-Acetyl-L-serine + CoA (R00586, EC 2.3.1.30). Catalysed by serine O-acetyltransferase: epsC (ACI3DM_07935).
2. O-Acetyl-L-serine + Hydrogen sulfide => L-Cysteine. O-Acetyl-L-serine + Hydrogen sulfide <=> L-Cysteine + Acetate (R00897, EC 2.5.1.47). Catalysed by cysteine synthase: cysK (ACI3DM_03280), cysK (ACI3DM_09585).

## Histidine biosynthesis, PRPP => histidine (module M00026, partly present)
1. 5-Phospho-alpha-D-ribose 1-diphosphate => 1-(5-Phospho-D-ribosyl)-ATP. 1-(5-Phospho-D-ribosyl)-ATP + Diphosphate <=> ATP + 5-Phospho-alpha-D-ribose 1-diphosphate (R01071, EC 2.4.2.17). Catalysed by ATP phosphoribosyltransferase: hisG (ACI3DM_12935); ATP phosphoribosyltransferase regulatory subunit: hisZ (ACI3DM_12940).
2. 1-(5-Phospho-D-ribosyl)-ATP => Phosphoribosyl-AMP. Reaction R04035.
3. Phosphoribosyl-AMP => 5-(5-Phospho-D-ribosylaminoformimino)-1-(5-phosphoribosyl)-imidazole-4-carboxamide. Reaction R04037.
4. 5-(5-Phospho-D-ribosylaminoformimino)-1-(5-phosphoribosyl)-imidazole-4-carboxamide <=> N-(5'-Phospho-D-1'-ribulosylformimino)-5-amino-1-(5''-phospho-D-ribosyl)-4-imidazolecarboxamide (R04640, EC 5.3.1.16). Catalysed by phosphoribosylformimino-5-aminoimidazole carboxamide ribotide isomerase: hisA (ACI3DM_09735).
5. N-(5'-Phospho-D-1'-ribulosylformimino)-5-amino-1-(5''-phospho-D-ribosyl)-4-imidazolecarboxamide => D-erythro-1-(Imidazol-4-yl)glycerol 3-phosphate. N-(5'-Phospho-D-1'-ribulosylformimino)-5-amino-1-(5''-phospho-D-ribosyl)-4-imidazolecarboxamide + L-Glutamine <=> D-erythro-1-(Imidazol-4-yl)glycerol 3-phosphate + 1-(5'-Phosphoribosyl)-5-amino-4-imidazolecarboxamide + L-Glutamate (R04558, EC 4.3.2.10). Catalysed by imidazole glycerol-phosphate synthase subunit HisF: hisF (ACI3DM_09430), hisIE (ACI3DM_12920); imidazole glycerol-phosphate synthase subunit HisH: hisH (ACI3DM_09425).
6. D-erythro-1-(Imidazol-4-yl)glycerol 3-phosphate => 3-(Imidazol-4-yl)-2-oxopropyl phosphate. D-erythro-1-(Imidazol-4-yl)glycerol 3-phosphate <=> 3-(Imidazol-4-yl)-2-oxopropyl phosphate + H2O (R03457, EC 4.2.1.19). Catalysed by imidazoleglycerol-phosphate dehydratase: hisB (ACI3DM_12925).
7. 3-(Imidazol-4-yl)-2-oxopropyl phosphate => L-Histidinol phosphate. L-Histidinol phosphate + 2-Oxoglutarate <=> 3-(Imidazol-4-yl)-2-oxopropyl phosphate + L-Glutamate (R03243, EC 2.6.1.9). Catalysed by histidinol-phosphate aminotransferase: hisC (ACI3DM_01830).
8. L-Histidinol phosphate => L-Histidinol. L-Histidinol phosphate + H2O <=> L-Histidinol + Orthophosphate (R03013, EC 3.1.3.15). Catalysed by histidinol-phosphatase (PHP family): ACI3DM_11430.
9. L-Histidinol => L-Histidinal. L-Histidinol + NAD+ <=> L-Histidinal + NADH + H+ (R03012, EC 1.1.1.23). Catalysed by histidinol dehydrogenase: hisD (ACI3DM_12930).
10. L-Histidinal => L-Histidine. L-Histidinal + H2O + NAD+ <=> L-Histidine + NADH + H+ (R01163, EC 1.1.1.23). Catalysed by histidinol dehydrogenase: hisD.

## Shikimate pathway, phosphoenolpyruvate + erythrose-4P => chorismate (module M00022, partly present)
1. Phosphoenolpyruvate + D-Erythrose 4-phosphate => 2-Dehydro-3-deoxy-D-arabino-heptonate 7-phosphate. Phosphoenolpyruvate + D-Erythrose 4-phosphate + H2O <=> 2-Dehydro-3-deoxy-D-arabino-heptonate 7-phosphate + Orthophosphate (R01826, EC 2.5.1.54). Catalysed by 3-deoxy-7-phosphoheptulonate synthase: ACI3DM_10835; 3-deoxy-7-phosphoheptulonate synthase: aroF (ACI3DM_01045).
2. 2-Dehydro-3-deoxy-D-arabino-heptonate 7-phosphate => 3-Dehydroquinate. 2-Dehydro-3-deoxy-D-arabino-heptonate 7-phosphate <=> 3-Dehydroquinate + Orthophosphate (R03083, EC 4.2.3.4). Catalysed by 3-dehydroquinate synthase: aroB (ACI3DM_01040).
3. 3-Dehydroquinate => 3-Dehydroshikimate. 3-Dehydroquinate <=> 3-Dehydroshikimate + H2O (R03084, EC 4.2.1.10). Catalysed by 3-dehydroquinate dehydratase I: aroD (ACI3DM_00725).
4. 3-Dehydroshikimate => Shikimate. Reaction R02413.
5. Shikimate => Shikimate 3-phosphate. Reaction R02412.
6. Shikimate 3-phosphate => 5-O-(1-Carboxyvinyl)-3-phosphoshikimate. Phosphoenolpyruvate + Shikimate 3-phosphate <=> Orthophosphate + 5-O-(1-Carboxyvinyl)-3-phosphoshikimate (R03460, EC 2.5.1.19). Catalysed by 3-phosphoshikimate 1-carboxyvinyltransferase: aroA (ACI3DM_10030).
7. 5-O-(1-Carboxyvinyl)-3-phosphoshikimate => Chorismate. 5-O-(1-Carboxyvinyl)-3-phosphoshikimate <=> Chorismate + Orthophosphate (R01714, EC 4.2.3.5). Catalysed by chorismate synthase: aroC (ACI3DM_01095).

## Serine biosynthesis, glycerate-3P => serine (module M00020, partly present)
1. 3-Phospho-D-glycerate <=> 3-Phosphonooxypyruvate. 3-Phospho-D-glycerate + NAD+ <=> 3-Phosphonooxypyruvate + NADH + H+ (R01513, EC 1.1.1.95). Catalysed by D-3-phosphoglycerate dehydrogenase / 2-oxoglutarate reductase: ACI3DM_01055.
2. 3-Phosphonooxypyruvate <=> O-Phospho-L-serine. O-Phospho-L-serine + 2-Oxoglutarate <=> 3-Phosphonooxypyruvate + L-Glutamate (R04173, EC 2.6.1.52). Catalysed by phosphoserine aminotransferase: serC (ACI3DM_01060).
3. O-Phospho-L-serine => L-Serine. Reaction R00582.

## Formaldehyde assimilation, ribulose monophosphate pathway (module M00345, partly present)
1. D-Ribulose 5-phosphate + Formaldehyde <=> D-arabino-Hex-3-ulose 6-phosphate. Reaction R05338.
2. D-arabino-Hex-3-ulose 6-phosphate <=> D-Fructose 6-phosphate. Reaction R05339.
3. D-Fructose 6-phosphate <=> D-Fructose 1,6-bisphosphate. ATP + D-Fructose 6-phosphate <=> ADP + D-Fructose 1,6-bisphosphate (R00756, EC 2.7.1.11). Catalysed by 6-phosphofructokinase 1: pfkA (ACI3DM_04000); ATP-dependent phosphofructokinase / diphosphate-dependent phosphofructokinase: ACI3DM_05435, ACI3DM_08645, ACI3DM_08690.
4. D-Fructose 1,6-bisphosphate <=> D-Glyceraldehyde 3-phosphate. D-Fructose 1,6-bisphosphate <=> Glycerone phosphate + D-Glyceraldehyde 3-phosphate (R01068, EC 4.1.2.13). Catalysed by fructose-bisphosphate aldolase, class II: fba (ACI3DM_03910), ACI3DM_04190.

## Citrate cycle, first carbon oxidation, oxaloacetate => 2-oxoglutarate (module M00010, partly present)
1. Oxaloacetate + Acetyl-CoA => Citrate. Citrate + CoA <=> Acetyl-CoA + H2O + Oxaloacetate (R00351, EC 2.3.3.5). Catalysed by 2-methylcitrate synthase: ACI3DM_05930.
2. Citrate => Isocitrate. Reaction R01325 then R01900 or R01324.
3. Isocitrate => 2-Oxoglutarate. Isocitrate + NADP+ <=> Oxalosuccinate + NADPH + H+ (R01899, EC 1.1.1.42). Catalysed by isocitrate dehydrogenase: ACI3DM_11725. Then: Oxalosuccinate <=> 2-Oxoglutarate + CO2 (R00268, EC 1.1.1.42). Catalysed by isocitrate dehydrogenase: ACI3DM_11725. Alternatively: Isocitrate + NADP+ <=> 2-Oxoglutarate + CO2 + NADPH + H+ (R00267, EC 1.1.1.42). Catalysed by isocitrate dehydrogenase: ACI3DM_11725.

## Further reactions
* N-Succinyl-LL-2,6-diaminoheptanedioate => LL-2,6-Diaminoheptanedioate. N-Succinyl-LL-2,6-diaminoheptanedioate + H2O <=> Succinate + LL-2,6-Diaminoheptanedioate (R02734, EC 3.5.1.18). Catalysed by succinyl-diaminopimelate desuccinylase: pepV (ACI3DM_07915).
* L-Homoserine => O-Succinyl-L-homoserine. Succinyl-CoA + L-Homoserine <=> CoA + O-Succinyl-L-homoserine (R01777, EC 2.3.1.46). Catalysed by homoserine O-succinyltransferase/O-acetyltransferase: metA (ACI3DM_01235).
* N-Acetyl-L-glutamate => N-Acetyl-L-glutamate 5-phosphate. ATP + N-Acetyl-L-glutamate <=> ADP + N-Acetyl-L-glutamate 5-phosphate (R02649, EC 2.7.2.8). Catalysed by acetylglutamate kinase: argB (ACI3DM_10160).
* N-Acetyl-L-glutamate 5-phosphate => N-Acetyl-L-glutamate 5-semialdehyde. N-Acetyl-L-glutamate 5-semialdehyde + Orthophosphate + NADP+ <=> N-Acetyl-L-glutamate 5-phosphate + NADPH + H+ (R03443, EC 1.2.1.38). Catalysed by N-acetyl-gamma-glutamyl-phosphate reductase: argC (ACI3DM_10145).
* N-(L-Arginino)succinate => L-Arginine + Fumarate. N-(L-Arginino)succinate <=> Fumarate + L-Arginine (R01086, EC 4.3.2.1). Catalysed by argininosuccinate lyase: argH (ACI3DM_11345).
* L-Threonine => 2-Oxobutanoate. L-Threonine <=> 2-Oxobutanoate + Ammonia (R00996, EC 4.3.1.19). Catalysed by threonine dehydratase: ilvA (ACI3DM_11705).
* L-Methionine => S-Adenosyl-L-methionine. Orthophosphate + Diphosphate + S-Adenosyl-L-methionine <=> ATP + L-Methionine + H2O (R00177, EC 2.5.1.6). Catalysed by S-adenosylmethionine synthetase: metK (ACI3DM_07145).
* L-Arginine => L-Ornithine + Urea. L-Arginine + H2O <=> L-Ornithine + Urea (R00551, EC 3.5.3.1). Catalysed by arginase: ACI3DM_02680.
* O-Phospho-L-homoserine => L-Threonine. O-Phospho-L-homoserine + H2O <=> L-Threonine + Orthophosphate (R01466, EC 4.2.3.1). Catalysed by threonine synthase: thrC (ACI3DM_09910).
* (S)-1-Pyrroline-5-carboxylate => L-Proline. L-Proline + NADP+ <=> (S)-1-Pyrroline-5-carboxylate + NADPH + H+ (R01251, EC 1.5.1.2). Catalysed by pyrroline-5-carboxylate reductase: proC (ACI3DM_03520).
* (R)-2-Methylmalate => 2-Methylmaleate. (R)-2-Methylmalate <=> 2-Methylmaleate + H2O (R03896, EC 4.2.1.35). Catalysed by 3-isopropylmalate/(R)-2-methylmalate dehydratase large subunit: leuC (ACI3DM_09895).
* 2-Methylmaleate => D-erythro-3-Methylmalate. 2-Methylmaleate + H2O <=> D-erythro-3-Methylmalate (R03898, EC 4.2.1.35). Catalysed by 3-isopropylmalate/(R)-2-methylmalate dehydratase large subunit: leuC.
* D-erythro-3-Methylmalate => 2-Oxobutanoate. 2-Oxobutanoate + CO2 + NADH + H+ <=> D-erythro-3-Methylmalate + NAD+ (R00994, EC 1.1.1.85). Catalysed by 3-isopropylmalate dehydrogenase: leuB (ACI3DM_01075).
* Chorismate <=> Prephenate (R01715, EC 5.4.99.5). Catalysed by chorismate mutase / prephenate dehydratase: pheA (ACI3DM_00975).
* Prephenate => Phenylpyruvate. Prephenate <=> Phenylpyruvate + H2O + CO2 (R01373, EC 4.2.1.51). Catalysed by chorismate mutase / prephenate dehydratase: pheA.
* Phenylpyruvate => L-Phenylalanine. L-Phenylalanine + 2-Oxoglutarate <=> Phenylpyruvate + L-Glutamate (R00694, EC 2.6.1.9). Catalysed by histidinol-phosphate aminotransferase: hisC.
* 3-(4-Hydroxyphenyl)pyruvate => L-Tyrosine. L-Tyrosine + 2-Oxoglutarate <=> 3-(4-Hydroxyphenyl)pyruvate + L-Glutamate (R00734, EC 2.6.1.9). Catalysed by histidinol-phosphate aminotransferase: hisC.
* L-Arogenate => L-Phenylalanine. L-Arogenate <=> L-Phenylalanine + H2O + CO2 (R00691, EC 4.2.1.51). Catalysed by chorismate mutase / prephenate dehydratase: pheA.
* 3-Methyl-2-oxobutanoic acid => alpha-Isopropylmalate. alpha-Isopropylmalate + CoA <=> Acetyl-CoA + 3-Methyl-2-oxobutanoic acid + H2O (R01213, EC 2.3.3.13). Catalysed by 2-isopropylmalate synthase: leuA (ACI3DM_02345).
* alpha-Isopropylmalate => (2R,3S)-3-Isopropylmalate. (2R,3S)-3-Isopropylmalate <=> alpha-Isopropylmalate (R10170, EC 4.2.1.33). Catalysed by 3-isopropylmalate/(R)-2-methylmalate dehydratase large subunit: leuC.
* (2R,3S)-3-Isopropylmalate => 4-Methyl-2-oxopentanoate. (2R,3S)-3-Isopropylmalate + NAD+ <=> 4-Methyl-2-oxopentanoate + CO2 + NADH + H+ (R10052, EC 1.1.1.85). Catalysed by 3-isopropylmalate dehydrogenase: leuB.
* L-Aspartate => L-Asparagine. ATP + L-Aspartate + Ammonia <=> AMP + Diphosphate + L-Asparagine (R00483, EC 6.3.1.1). Catalysed by aspartate--ammonia ligase: asnA (ACI3DM_01275).
* L-Aspartate => L-Asparagine. ATP + L-Aspartate + L-Glutamine + H2O <=> AMP + Diphosphate + L-Asparagine + L-Glutamate (R00578, EC 6.3.5.4). Catalysed by asparagine synthase (glutamine-hydrolysing): asnB (ACI3DM_03660).
* L-Glutamine => L-Glutamate. 2 L-Glutamate + NADP+ <=> L-Glutamine + 2-Oxoglutarate + NADPH + H+ (R00114, EC 1.4.1.13). Catalysed by glutamate synthase (NADPH) large chain: gltB (ACI3DM_08605).
* Glycine <=> L-Serine. 5,10-Methylenetetrahydrofolate + Glycine + H2O <=> Tetrahydrofolate + L-Serine (R00945, EC 2.1.2.1). Catalysed by glycine hydroxymethyltransferase: glyA (ACI3DM_01195).
* L-Serine => Pyruvate. L-Serine <=> Pyruvate + Ammonia (R00220, EC 4.3.1.17, 4.3.1.19). Catalysed by L-serine dehydratase: sdaAA (ACI3DM_03645), sdaAB (ACI3DM_03650); threonine dehydratase: ilvA.
* (S)-1-Pyrroline-5-carboxylate => L-Proline. L-Proline + NAD+ <=> (S)-1-Pyrroline-5-carboxylate + NADH + H+ (R01248, EC 1.5.1.2). Catalysed by pyrroline-5-carboxylate reductase: proC.
* O-Phospho-L-serine => L-Cysteine. O-Phospho-L-serine + Hydrogen sulfide <=> L-Cysteine + Orthophosphate (R07274, EC 2.5.1.47). Catalysed by cysteine synthase: cysK.
* L-Histidinol => L-Histidine. L-Histidinol + 2 NAD+ + H2O <=> L-Histidine + 2 NADH + 2 H+ (R01158, EC 1.1.1.23). Catalysed by histidinol dehydrogenase: hisD.

## Modules complete in this genome
* Lysine biosynthesis, DAP aminotransferase pathway, aspartate => lysine (M00527)
* Valine/isoleucine biosynthesis, pyruvate => valine / 2-oxobutanoate => isoleucine (M00019)
* Cysteine biosynthesis, serine => cysteine (M00021)
* Ornithine biosynthesis, glutamate => ornithine (M00028)
* Glycolysis, core module involving three-carbon compounds (M00002)
* Pentose phosphate pathway, non-oxidative phase, fructose-6P => ribose-5P (M00007)
* Isoleucine biosynthesis, threonine => 2-oxobutanoate => isoleucine (M00570)
* Leucine biosynthesis, 2-oxoisovalerate => 2-oxoisocaproate (M00432)
